Membrane Lipid Metabolism in an organism or community that the file does not name
Subsystem of f_prausnitzii-checkpoint (TimBlokker/Metabolic_modeling), a genome-scale metabolic model of an organism or community that the file does not name. It holds 13 reactions.
The model file names no subsystems; reactions are grouped by the subsystem or pathway that their identifiers have in BiGG, VMH, KEGG or MetaCyc, so a group may be only a fragment of its pathway.

1. acetyl-CoA C-acetyltransferase (ACACT1r), EC 2.3.1.9
   2 Acetyl-CoA ⇌ Acetoacetyl-CoA + CoA  (cytosolic)

2. 3-hydroxyacyl-CoA dehydrogenase (acetoacetyl-CoA) (HACD1), EC 1.1.1.35
   H+ + Acetoacetyl-CoA + NADH ⇌ NAD+ + (S)-3-Hydroxybutanoyl-CoA  (cytosolic)

3. 3-hydroxyacyl-CoA dehydratase (3-hydroxybutanoyl-CoA) (ECOAH1), EC 4.2.1.150, 4.2.1.17, 4.2.1.55
   (S)-3-Hydroxybutanoyl-CoA ⇌ H2O + Crotonoyl-CoA  (cytosolic)

4. acetyl-CoA C-acyltransferase (butanoyl-CoA) (r) (ACACT2r), EC 2.3.1.16, 2.3.1.9
   Acetyl-CoA + Butanoyl-CoA ⇌ CoA + 3-Oxohexanoyl-CoA  (cytosolic)

5. acetyl-CoA C-acyltransferase (hexanoyl-CoA) (r) (ACACT3r), EC 2.3.1.9
   Acetyl-CoA + Hexanoyl-CoA (n-C6:0CoA) ⇌ CoA + 3-Oxooctanoyl-CoA  (cytosolic)

6. acetyl-CoA C-acyltransferase (octanoyl-CoA) (r) (ACACT4r), EC 2.3.1.16, 2.3.1.9
   Acetyl-CoA + Octanoyl-CoA (n-C8:0CoA) ⇌ CoA + 3-Oxodecanoyl-CoA  (cytosolic)

7. acetyl-CoA C-acyltransferase (decanoyl-CoA) (r) (ACACT5r), EC 2.3.1.9
   Acetyl-CoA + Decanoyl-CoA (n-C10:0CoA) ⇌ CoA + 3-Oxododecanoyl-CoA  (cytosolic)

8. acetyl-CoA C-acyltransferase (dodecanoyl-CoA) (r) (ACACT6r), EC 2.3.1.16, 2.3.1.9
   Acetyl-CoA + Dodecanoyl-CoA (n-C12:0CoA) ⇌ CoA + 3-Oxotetradecanoyl-CoA  (cytosolic)

9. acetyl-CoA C-acyltransferase (tetradecanoyl-CoA) (r) (ACACT7r), EC 2.3.1.155, 2.3.1.16, 2.3.1.9
   Acetyl-CoA + Tetradecanoyl-CoA (n-C14:0CoA) ⇌ CoA + 3-Oxohexadecanoyl-CoA  (cytosolic)

10. acetyl-CoA carboxylase (ACCOAC), EC 6.4.1.2
   Acetyl-CoA + ATP(4-) + Bicarbonate → H+ + phosphate + ADP + Malonyl-CoA  (cytosolic)

11. Malonyl-CoA-ACP transacylase (MCOATA), EC 2.3.1.-, 2.3.1.0, 2.3.1.39
   acyl carrier protein + Malonyl-CoA ⇌ Malonyl-[acyl-carrier protein] + CoA  (cytosolic)

12. beta-ketoacyl-ACP synthase (KAS14), EC 2.3.1.-, 2.3.1.179, 2.3.1.180
   H+ + Malonyl-[acyl-carrier protein] + Acetyl-ACP → Acetoacetyl-ACP + acyl carrier protein + CO2  (cytosolic)

13. Acetyl-CoA ACP transacylase (ACOATA), EC 2.3.1.-, 2.3.1.179, 2.3.1.180
   acyl carrier protein + Acetyl-CoA ⇌ CoA + Acetyl-ACP  (cytosolic)